Path2Models BMID000000142089: Lipopolysaccharide biosynthesis
Organism: Xylella fastidiosa (strain GB514)
13 reactions and 13 genes.
The model assigns no subsystems; reactions are grouped by the KEGG pathway of their KEGG reaction, so a group may be only a fragment of its pathway. Arrows are two-way because the pipeline did not curate directions.

1. R05146, EC 2.3.1.-
   (KDO)2-(lauroyl)-lipid IVA + holo-[acyl-carrier protein] ⇌ a dodecanoyl-[acp] + (KDO)2-lipid IVA  (intracellular)
   Genes: XFLM_05650 or XFLM_08470

2. CMP-3-deoxy-D-manno-oct-2-ulosonate:(KDO)-lipid IVA 3-deoxy-D-manno-oct-2-ulosonate transferase, EC 2.4.99.13
   H(+) + CMP + (KDO)2-lipid IVA ⇌ (KDO)-lipid IVA + CMP-3-deoxy-D-manno-octulosonate  (intracellular)
   Genes: XFLM_05655

3. CTP:3-deoxy-D-manno-octulosonate cytidylyltransferase, EC 2.7.7.38
   H(+) + diphosphate(3-) + CMP-3-deoxy-D-manno-octulosonate ⇌ CTP(3-) + 3-deoxy-D-manno-octulosonate  (intracellular)
   Genes: XFLM_00790

4. 3-Deoxy-D-manno-octulosonate-8-phosphate 8-phosphohydrolase, EC 3.1.3.45
   phosphate + 3-deoxy-D-manno-octulosonate ⇌ 8-phosphonato-3-deoxy-D-manno-oct-2-ulosonate(3-) + H2O  (intracellular)
   Genes: XFLM_08765

5. phosphoenolpyruvate:D-arabinose-5-phosphate C-(1-carboxyvinyl)transferase (phosphate-hydrolysing, 2-carboxy-2-oxoethyl-forming), EC 2.5.1.55, 4.1.2.16
   D-arabinose 5-phosphate + H2O + phosphoenolpyruvate ⇌ 8-phosphonato-3-deoxy-D-manno-oct-2-ulosonate(3-) + phosphate  (intracellular)
   Genes: XFLM_08190

6. CMP-3-deoxy-D-manno-oct-2-ulosonate:lipid IVA 3-deoxy-D-manno-oct-2-ulosonate transferase, EC 2.4.99.12
   H(+) + (KDO)-lipid IVA + CMP ⇌ lipid IVA(4-) + CMP-3-deoxy-D-manno-octulosonate  (intracellular)
   Genes: XFLM_05655

7. ATP:2,3,2',3'-tetrakis(3-hydroxytetradecanoyl)-D-glucosaminyl-beta-D-1,6-glucosaminyl-alpha-phosphate 4-O'-phosphotransferase, EC 2.7.1.130
   H(+) + lipid IVA(4-) + ADP ⇌ lipid A disaccharide + ATP  (intracellular)
   Genes: XFLM_07195

8. UDP-2,3-bis(3-hydroxytetradecanoyl)glucosamine:2,3-bis-(3-hydroxytetradecanoyl)-alpha-D-glucosaminyl-1-phosphate 2,3-bis(3-hydroxytetradecanoyl)-glucosaminyltransferase, EC 2.4.1.182
   H(+) + lipid A disaccharide + UDP ⇌ UDP-2,3-bis(3-hydroxytetradecanoyl)-D-glucosamine(2-) + lipid X(2-)  (intracellular)
   Genes: XFLM_07005

9. UDP-2,3-bis[(3R)-3-hydroxymyristoyl]-alpha-D-glucosamine 2,3-bis[(3R)-3-hydroxymyristoyl]-beta-D-glucosaminyl 1-phosphate phosphohydrolase, EC 3.6.1.54
   2 H(+) + lipid X(2-) + UMP(2-) ⇌ UDP-2,3-bis(3-hydroxytetradecanoyl)-D-glucosamine(2-) + H2O  (intracellular)
   Genes: XFLM_04325

10. (3R)-3-hydroxymyristoyl-[acyl-carrier protein]:UDP-3-O-[(3R)-3-hydroxymyristoyl]-alpha-D-glucosamine N-acetyltransferase, EC 2.3.1.191
   UDP-2,3-bis(3-hydroxytetradecanoyl)-D-glucosamine(2-) + holo-[acyl-carrier protein] ⇌ (3R)-3-Hydroxytetradecanoyl-[acyl-carrier protein] + UDP-3-O-[(3R)-3-hydroxytetradecanoyl]-D-glucosamine(1-)  (intracellular)
   Genes: XFLM_07020

11. (R)-3-Hydroxytetradecanoly-[acyl-carrier-protein]:UDP-N-acetyl-glucosamine 3-O-(3-hydroxytetradecanoyl)transferase, EC 2.3.1.129
   UDP-3-O-[(3R)-3-hydroxytetradecanoyl]-N-acetyl-alpha-D-glucosamine + holo-[acyl-carrier protein] ⇌ (3R)-3-Hydroxytetradecanoyl-[acyl-carrier protein] + UDP-N-acetyl-alpha-D-glucosamine(2-)  (intracellular)
   Genes: XFLM_07010

12. UDP-3-O-[(3R)-3-hydroxymyristoyl]-N-acetylglucosamine amidohydrolase, EC 3.5.1.108
   H2O + UDP-3-O-[(3R)-3-hydroxytetradecanoyl]-N-acetyl-alpha-D-glucosamine ⇌ UDP-3-O-[(3R)-3-hydroxytetradecanoyl]-D-glucosamine(1-) + acetate  (intracellular)
   Genes: XFLM_03760

13. ATP:(KDO)-lipid IVA 3-deoxy-alpha-D-manno-oct-2-ulopyranose 4-phosphotransferase, EC 2.7.1.166
   H(+) + 4-phospho-(KDO)-lipid IVA + ADP ⇌ (KDO)-lipid IVA + ATP  (intracellular)
   Genes: XFLM_00085